Alanine and Aspartate Metabolism in Loigolactobacillus coryniformis
Subsystem of Lactobacillus coryniformis subsp coryniformis KCTC 3167 (ModelSEED/AGORA2_models), a genome-scale metabolic model of Loigolactobacillus coryniformis. It holds 5 reactions and 7 genes.
The model file names no subsystems; reactions are grouped by the subsystem or pathway that their identifiers have in BiGG, VMH, KEGG or MetaCyc, so a group may be only a fragment of its pathway.

- L-alanine ⇌ D-alanine in the cytoplasm. Alanine Racemase (EC 5.1.1.1), encoded by LACCS_RS0101595.
- 2 D-alanine + ATP → ADP + D-Alanyl-D-alanine + H+ + phosphate in the cytoplasm. D-alanine--D-alanine ligase (EC 6.3.2.4), no gene assigned.
- L-aspartate + ATP + Ammonium → AMP + L-asparagine + H+ + Diphosphate in the cytoplasm. asparagine synthetase (EC 6.3.1.1), encoded by LACCS_RS0100615.
- L-asparagine + H2O → L-aspartate + Ammonium in the cytoplasm. L-Asparagine Amidohydrolase / Cyanoamino Acid Metabolism / Nitrogen Metabolism Ec:3.5.1.1 Ec:3.5.1.38, encoded by LACCS_RS0103450.
- 2-Oxoglutarate + L-aspartate ⇌ L-glutamate + Oxaloacetate in the cytoplasm. Aspartate Transaminase (EC 2.6.1.1), encoded by LACCS_RS14665 or LACCS_RS0109675 or LACCS_RS0109875 or LACCS_RS0110790.